AGORA2 Enterococcus casseliflavus EC10: Purine catabolism
Organism: Enterococcus casseliflavus EC10
16 reactions and 23 genes.

1. 5aizc decarboxylase, EC 4.1.1.21
   5-amino-1-(5-phospho-D-ribosyl)imidazole-4-carboxylate + H+ => 5-amino-1-(5-phospho-D-ribosyl)imidazole + CO2  (cytosol)
   Genes: (ECAG_RS14185 and ECAG_RS14190) or ECAG_RS14190 or ECAG_RS14185

2. 5-Hydroxyisourate amidohydrolase
   5-Hydroxyisourate + H2O <=> 5-Hydroxy-2-oxo-4-ureido-2,5-dihydro-1H-imidazole-5-carboxylate + H+  (cytosol)
   Genes: WP_005225705.1 or ECAG_RS04830 or WP_005226117.1

3. Adenosine Deaminase, EC 3.5.4.4
   Adenosine + H2O + H+ => Inosine + Ammonium  (cytosol)
   Genes: ECAG_RS11100 or WP_005228541.1

4. Purine-Nucleoside Phosphorylase (Inosine), EC 2.4.2.1, 2.4.2.15
   Inosine + phosphate <=> Hypoxanthine + alpha-D-Ribose 1-phosphate  (cytosol)
   Genes: (ECAG_RS07445 or ECAG_RS07450) or (P0G38_RS16025 [WP_005226849.1] or deoD [WP_005226852.1])

5. Purine-Nucleoside Phosphorylase (Deoxyinosine), EC 2.4.2.1, 2.4.2.4
   Deoxyinosine + phosphate <=> 2-Deoxy-D-ribose 1-phosphate + Hypoxanthine  (cytosol)
   Genes: (ECAG_RS07445 or ECAG_RS07450) or (deoD [WP_005226852.1] or P0G38_RS16025 [WP_005226849.1])

6. Purine-Nucleoside Phosphorylase (Deoxyadenosine), EC 2.4.2.1
   2-deoxyadenosine + phosphate <=> 2-Deoxy-D-ribose 1-phosphate + Adenine  (cytosol)
   Genes: (ECAG_RS07450 or ECAG_RS07445) or (deoD [WP_005226852.1] or P0G38_RS16025 [WP_005226849.1])

7. Purine-Nucleoside Phosphorylase (Deoxyguanosine), EC 2.4.2.1, 2.4.2.4
   Deoxyguanosine + phosphate <=> 2-Deoxy-D-ribose 1-phosphate + Guanine  (cytosol)
   Genes: (ECAG_RS07445 or ECAG_RS07450) or (P0G38_RS16025 [WP_005226849.1] or deoD [WP_005226852.1])

8. Guanine Deaminase, EC 3.5.4.3
   Guanine + H2O + H+ => Ammonium + Xanthine  (cytosol)
   Genes: (WP_005228478.1 or ECAG_RS10805) or (WP_005228541.1 or ECAG_RS11100)

9. Xanthine hydrolysis
   H2O + Xanthine <=> 5-Ureido-4-imidazole carboxylate + H+  (cytosol)
   Genes: ECAG_RS11180

10. xanthine phosphoribosyltransferase, EC 2.4.2.22, 2.4.2.8
   5-Phospho-alpha-D-ribose 1-diphosphate + Xanthine => Diphosphate + Xanthosine 5-phosphate  (cytosol)
   Genes: ECAG_RS14700 or (ECAG_RS14175 or WP_005230001.1)

11. Purine-Nucleoside Phosphorylase (Guanosine), EC 2.4.2.1, 2.4.2.15
   Guanosine + phosphate <=> Guanine + alpha-D-Ribose 1-phosphate  (cytosol)
   Genes: (ECAG_RS07450 or ECAG_RS07445) or (deoD [WP_005226852.1] or P0G38_RS16025 [WP_005226849.1])

12. Purine nucleoside:orthophosphate ribosyltransferase
   Nebularine + phosphate <=> Purine + alpha-D-Ribose 1-phosphate  (cytosol)
   Genes: P0G38_RS16025 [WP_005226849.1] or deoD [WP_005226852.1]

13. Urate-3-ribonucleoside:orthophosphate D-ribosyltransferase
   phosphate + Urate-3-ribonucleoside <=> alpha-D-Ribose 1-phosphate + Urate  (cytosol)
   Genes: WP_005226834.1 or ECAG_RS07490

14. N-Formiminoglycine hydroxylase
   N-Formimidoylglycine <=> 4-Imidazolone + H2O + H+  (cytosol)
   Genes: ECAG_RS11180

15. ureidoglycolate dehydrogenase, EC 1.1.1.154
   NAD+ + (-)-Ureidoglycolate => H+ + NADH + Oxalureate  (cytosol)
   Genes: (WP_005225361.1 or ECAG_RS01190 or ECAG_RS01285 or WP_034868362.1) or (ECAG_RS01285 or WP_034868362.1 or ECAG_RS01190 or WP_005225361.1)

16. (S)-urdglyc[c]:nad[c]P+ oxidoreductase, EC 1.1.1.154
   NADP+ + (-)-Ureidoglycolate <=> H+ + NADPH + Oxalureate  (cytosol)
   Genes: (WP_034868362.1 or ECAG_RS01285 or ECAG_RS01190 or WP_005225361.1) or (ECAG_RS01190 or WP_005225361.1 or WP_034868362.1 or ECAG_RS01285)

Genes: ECAG_RS14185, ECAG_RS14190, WP_005225705.1, ECAG_RS04830, WP_005226117.1, ECAG_RS11100, WP_005228541.1, ECAG_RS11180, WP_005228478.1, ECAG_RS10805, P0G38_RS16025, deoD, ECAG_RS07450, ECAG_RS07445, WP_005225361.1, ECAG_RS01190, ECAG_RS01285, WP_034868362.1, WP_005226834.1, ECAG_RS07490, ECAG_RS14700, ECAG_RS14175, WP_005230001.1